Rectum.out.p_ctg.gfa.seq.fa.len.circular.fa.047 (ParkinsonLab/ChickenGIT_modeling): 4-chlorocatechol degradation
Organism: an organism or community that the file does not name
3 reactions and 1 gene.

reaction | equation | compartment | EC | gene rule | PMID
rxn02141_c0: 3-oxoadipate:NAD+ oxidoreductase | H+ + NADH + Maleylacetate => NAD + 3-Oxoadipate | cytosol | 1.3.1.32 | Rectum_out_p_ctg_gfa_seq_fa_len_circular_1582658_1584088 | -
rxn02142_c0: 3-oxoadipate:NADP+ oxidoreductase | H+ + NADPH + Maleylacetate => NADP + 3-Oxoadipate | cytosol | 1.3.1.32 | Rectum_out_p_ctg_gfa_seq_fa_len_circular_1582658_1584088 | -
rxn16086_c0: maleylacetate reductase | H+ + NADH + 5-Methylmaleylacetate => NAD + 2-Methyl-3-oxoadipate | cytosol | 1.3.1.32 | Rectum_out_p_ctg_gfa_seq_fa_len_circular_1582658_1584088 | -